One subsystem of AGORA2 Escherichia coli KTE67, a genome-scale metabolic model of Escherichia coli KTE67, version 2.01: 16 reactions and 28 genes.

- ADP + beta-L-Aldose 1-phosphate <=> ADP-aldose + hydrogenphosphate in the cytosol. ADP:alpha-D-aldose-1-phosphate adenylyltransferase, encoded by WP_001090357.1.
- Amide + Water <=> R total + Ammonium in the cytosol. Amide hydrolase, encoded by A1U7_RS20740 or WP_001298411.1.
- 2,3-bisphosphonato-D-glycerate(5-) + ATP + proton <=> ADP + Cyclic 2,3-bisphospho-D-glycerate + hydrogenphosphate in the cytosol. cyclic 2,3-diphosphoglycerate synthase, encoded by WP_001219237.1 or A1U7_RS05175.
- L-arginine + Glyceraldehyde 3-phosphate <=> proton + L-N2-(2-Carboxyethyl)arginine + hydrogenphosphate in the cytosol. D-Glyceraldehyde 3-phosphate phosphatase, encoded by WP_000357259.1 or A1U7_RS02080.
- Carbon dioxide + Water <=> proton + Bicarbonate in the cytosol. Carboxylic Acid Dissociation (EC 4.2.1.1), encoded by A1U7_RS17895 or WP_000651600.1.
- Peptidylproline-(Omega=0) <=> Peptidylproline-(Omega=180) in the cytosol. Peptidylproline Cis-Trans-Isomerase (EC 5.2.1.8), encoded by WP_000861334.1.
- N-Substituted-Aminoacyl-tRNA + Water => N-Substituted-Amino-Acid + tRNA in the cytosol. Aminoacyl-tRNA Aminoacylhydrolase (EC 3.1.1.29), encoded by A1U7_RS21520.
- Peptide-2-[3-Carboxy-3-(Methylammonio)Propyl]-L-Histidine + S-Adenosyl-L-homocysteine + proton <=> Peptide-2-(3-Carboxy-3-Aminopropyl)-L-Histidine + S-Adenosyl-L-methionine in the cytosol. S-Adenosyl-L-Methionine:2- (3-Carboxy-3-Aminopropyl)-L-Histidine Methyltransferase (EC 2.1.1.98), encoded by WP_000068690.1.
- 2-Hydroxymethylnaphthalene + Nicotinamide adenine dinucleotide <=> 2-Naphthaldehyde + proton + Nicotinamide adenine dinucleotide - reduced in the cytosol. alcohol:NAD+ oxidoreductase, encoded by A1U7_RS12230 or A1U7_RS15365 or A1U7_RS16765 or WP_001528388.1 or A1U7_RS11365 or A1U7_RS00085 or WP_000234746.1 or A1U7_RS21145 or A1U7_RS19055 or WP_000737369.1.
- 1-Hydroxymethylnaphthalene + Nicotinamide adenine dinucleotide <=> 1-Naphthaldehyde + proton + Nicotinamide adenine dinucleotide - reduced in the cytosol. alcohol:NAD+ oxidoreductase, encoded by A1U7_RS21145 or A1U7_RS11365 or WP_000234746.1 or A1U7_RS00085 or A1U7_RS15365 or A1U7_RS16765 or WP_001528388.1 or A1U7_RS12230 or WP_000737369.1 or A1U7_RS19055.
- Water + Phosphate monoester <=> proton + alcohol + hydrogenphosphate in the cytosol. Orthophosphoric-monoester phosphohydrolase (alkaline optimum), encoded by WP_000114254.1.
- Nicotinamide adenine dinucleotide + Peptide diphthamide <=> proton + Nicotinamide + Peptide N-(ADP-D-ribosyl)diphthamide in the cytosol. NAD+:peptide-diphthamide N-(ADP-D-ribosyl)transferase, encoded by WP_001560365.1 or A1U7_RS18645.
- Primary alcohol + Nicotinamide adenine dinucleotide <=> Aldehyde + proton + Nicotinamide adenine dinucleotide - reduced in the cytosol. primary_alcohol:NAD+ oxidoreductase, encoded by WP_000737369.1 or A1U7_RS19055 or A1U7_RS21145 or A1U7_RS11365 or A1U7_RS00085 or WP_000234746.1 or A1U7_RS15365 or A1U7_RS16765 or WP_001528388.1 or A1U7_RS12230.
- [Acetyl-CoA carboxylase] phosphate + Water <=> [Acetyl-CoA carboxylase] + proton + hydrogenphosphate in the cytosol. [Acetyl-CoA carboxylase] phosphate phosphohydrolase, encoded by WP_000482901.1.
- Hydrogen peroxide + methanol => formaldehyde + 2 Water in the cytosol. Peroxidase (Multiple Substrates) (EC 1.11.1.21, 1.11.1.6, 1.11.1.7), encoded by (A1U7_RS20810 or A1U7_RS10295) or A1U7_RS20810.
- Secondary alcohol + Nicotinamide adenine dinucleotide <=> proton + Ketone + Nicotinamide adenine dinucleotide - reduced in the cytosol. Secondary_alcohol:NAD+ oxidoreductase, encoded by A1U7_RS12230 or WP_001528388.1 or A1U7_RS16765 or A1U7_RS15365 or WP_000234746.1 or A1U7_RS00085 or A1U7_RS11365 or A1U7_RS21145 or A1U7_RS19055 or WP_000737369.1.

Genes: WP_001090357.1, A1U7_RS20740, WP_001298411.1, WP_001219237.1, A1U7_RS05175, WP_000357259.1, A1U7_RS02080, A1U7_RS17895, WP_000651600.1, WP_000861334.1, A1U7_RS21520, WP_000068690.1, A1U7_RS12230, A1U7_RS15365, A1U7_RS16765, WP_001528388.1, A1U7_RS11365, A1U7_RS00085, WP_000234746.1, A1U7_RS21145, A1U7_RS19055, WP_000737369.1, WP_000114254.1, WP_001560365.1, A1U7_RS18645, WP_000482901.1, A1U7_RS20810, A1U7_RS10295

Subsystem: Miscellaneous